KBase model GCF_000283575.1: Pantothenate and CoA biosynthesis
Organism: Oscillibacter valericigenes Sjm18-20
11 reactions and 6 genes.
The model file names no subsystems; reactions are grouped by the subsystem or pathway that their identifiers have in BiGG, VMH, KEGG or MetaCyc, so a group may be only a fragment of its pathway.

1. ATP:pantothenate 4'-phosphotransferase (rxn12510_c0), EC 2.7.1.33
   ATP + PAN ⇌ ADP + H+ + 4-phosphopantothenate  (cytosol)
   Genes: OBV_RS10655

2. (R)-4'-Phosphopantothenate:L-cysteine ligase (rxn12512_c0), EC 6.3.2.5, 6.3.2.51
   ATP + L-Cysteine + 4-phosphopantothenate → PPi + AMP + 2 H+ + (R)-4'-Phosphopantothenoyl-L-cysteine  (cytosol)

3. N-[(R)-4'-Phosphopantothenoyl]-L-cysteine carboxy-lyase (rxn02341_c0), EC 4.1.1.36
   H+ + (R)-4'-Phosphopantothenoyl-L-cysteine → CO2 + Phosphopantetheine  (cytosol)

4. ATP:pantetheine-4'-phosphate adenylyltransferase (rxn02175_c0), EC 2.7.7.3
   ATP + Phosphopantetheine ⇌ PPi + Dephospho-CoA  (cytosol)
   Genes: OBV_RS06440

5. ATP:dephospho-CoA 3'-phosphotransferase (rxn00100_c0), EC 2.7.1.24
   ATP + Dephospho-CoA → ADP + CoA + H+  (cytosol)

6. [Acyl-carrier-protein] 4'-pantetheine-phosphohydrolase (rxn06022_c0), EC 3.1.4.14
   2 H+ + Phosphopantetheine + apo-ACP → H2O + ACP  (cytosol)

7. pyruvate:pyruvate acetaldehydetransferase (decarboxylating) (rxn00003_c0), EC 2.2.1.6
   2 Pyruvate + H+ → CO2 + ALCTT  (cytosol)

8. 2,3-Dihydroxy-3-methylbutanoate:NADP+ oxidoreductase (isomerizing) (rxn02186_c0), EC 1.1.1.86
   NADPH + H+ + ALCTT → NADP + 2,3-Dihydroxy-isovalerate  (cytosol)

9. 2,3-Dihydroxy-3-methylbutanoate hydro-lyase (rxn00898_c0), EC 4.2.1.9
   2,3-Dihydroxy-isovalerate → H2O + 3-Methyl-2-oxobutanoate  (cytosol)
   Genes: OBV_RS01710 and OBV_RS20140

10. 5,10-Methylenetetrahydrofolate:3-methyl-2-oxobutanoate hydroxymethyltransferase (rxn00912_c0), EC 2.1.2.11
   H2O + 3-Methyl-2-oxobutanoate + 5-10-Methylenetetrahydrofolate ⇌ Tetrahydrofolate + 2-Dehydropantoate  (cytosol)
   Genes: OBV_RS00635 and OBV_RS18810

11. (R)-Pantoate:NADP+ 2-oxidoreductase (rxn01790_c0), EC 1.1.1.169
   NADPH + H+ + 2-Dehydropantoate → NADP + Pantoate  (cytosol)